One subsystem of ModelinRefCondition_5g2oxpt (SystemsBioinformatics/cbmpy), a genome-scale metabolic model of an organism or community that the file does not name: 3 reactions.
The model file names no subsystems; reactions are grouped by the subsystem or pathway that their identifiers have in BiGG, VMH, KEGG or MetaCyc, so a group may be only a fragment of its pathway.

- Dihydroxyacetone phosphate => Phosphate + Methylglyoxal in the cytosol. methylglyoxal synthase (EC 4.2.3.3), no gene assigned.
- Reduced glutathione + Methylglyoxal <=> (R)-S-Lactoylglutathione in the cytosol. lactoylglutathione lyase (EC 4.4.1.5), no gene assigned.
- H2O + (R)-S-Lactoylglutathione => H+ + Reduced glutathione + D-Lactate in the cytosol. hydroxyacylglutathione hydrolase (EC 3.1.2.6), no gene assigned.

Subsystem: Methylglyoxal Metabolism